One subsystem of Path2Models BMID000000141224, a genome-scale metabolic model of Sinorhizobium medicae (strain WSM419): 5 reactions and 13 genes.
The model assigns no subsystems; reactions are grouped by the KEGG pathway of their KEGG reaction, so a group may be only a fragment of its pathway. Arrows are two-way because the pipeline did not curate directions.

- H2O + citraconate(2-) <-> D-erythro-3-methylmalate(2-) in the intracellular. R03898 (EC 4.2.1.35), encoded by Smed_3028 or Smed_3059. KEGG R03898.
- NADH(2-) + CO(2) + 2-oxobutanoate <-> D-erythro-3-methylmalate(2-) + NAD(+) in the intracellular. (2R,3S)-3-methylmalate:NAD+ oxidoreductase (EC 1.1.1.85, 1.1.1.n5), encoded by Smed_3178. KEGG R00994.
- H2O + citraconate(2-) <-> D-citramalate(2-) in the intracellular. (R)-2-Methylmalate hydro-lyase (EC 4.2.1.35), encoded by Smed_3028 or Smed_3059. KEGG R03896.
- H(+) + 2 pyruvate <-> CO(2) + 2-acetyllactate in the intracellular. pyruvate:pyruvate acetaldehydetransferase (decarboxylating) (EC 2.2.1.6, 4.1.3.18), encoded by Smed_0179 or Smed_0749 or Smed_2007 or Smed_2008 or Smed_2121 or MetaCyc_GJAL_2040_MONOMER or MetaCyc_GJAL_2039_MONOMER or MetaCyc_GJAL_2154_MONOMER. KEGG R00006, R00226.
- CoA + itaconate(2-) + ATP <-> itaconyl-CoA(5-) + ADP + phosphate in the intracellular. Itaconate:CoA ligase (ADP-forming) (EC 6.2.1.5), encoded by Smed_2942 or Smed_2943. KEGG R02404.

Genes: Smed_3028, Smed_3059, Smed_3178, Smed_0179, Smed_0749, Smed_2007, Smed_2008, Smed_2121, MetaCyc_GJAL_2040_MONOMER, MetaCyc_GJAL_2039_MONOMER, MetaCyc_GJAL_2154_MONOMER, Smed_2942, Smed_2943

Subsystem: C5-Branched dibasic acid metabolism